# Cardiolipin Biosynthesis CL(8:0/14:0/19:0/a-25:0) (SMP0230268)

Organism: Homo sapiens
Category: Metabolite Pathway / Metabolic

## Reactions among these elements
1. Dihydroxyacetone phosphate + NADH => Glycerol 3-phosphate + NAD; catalyst: Glycerol-3-phosphate dehydrogenase [NAD(+)], cytoplasmic (GPD1)
2. Octanoyl-CoA + Glycerol 3-phosphate => Coenzyme A + LysoPA(8:0/0:0); catalyst: Glycerol-3-phosphate acyltransferase (GPAM)
3. LysoPA(8:0/0:0) + Tetradecanoyl-CoA  => Coenzyme A + PA(8:0/14:0); catalyst: 1-Acyl-sn-glycerol-3-phosphate acyltransferase epsilon

## Proteins
Glycerol-3-phosphate dehydrogenase [NAD(+)], cytoplasmic (GPD1, P21695); 1-Acyl-sn-glycerol-3-phosphate acyltransferase epsilon (AGPAT5, Q9NUQ2); Phosphatidate cytidylyltransferase 2 (CDS2, O95674); CDP-diacylglycerol--glycerol-3-phosphate 3-phosphatidyltransferase, mitochondrial (PGS1, Q32NB8); Phosphatidylglycerophosphatase and protein-tyrosine phosphatase 1 (PTPMT1, Q8WUK0); Cardiolipin synthase (CRLS1, Q9UJA2); Glycerol-3-phosphate acyltransferase

## Genes in the diagram
GPAM

## Metabolites
Coenzyme A; Cytidine monophosphate; Cytidine triphosphate; Dihydroxyacetone phosphate; Glycerol 3-phosphate; Hydrogen Ion; LysoPA(8:0/0:0); NAD; NADH; Octanoyl-CoA; PA(8:0/14:0); PG(16:0/16:0); Phosphate; Pyrophosphate; Tetradecanoyl-CoA ; Water

## Description
Cardiolipin (CL) is an important component of the inner mitochondrial membrane where it constitutes about 20% of the total lipid composition. It is essential for the optimal function of numerous enzymes that are involved in mitochondrial energy metabolism (Wikipedia). Cardiolipin biosynthesis occurs mainly in the mitochondria, but there also exists an alternative synthesis route for CDP-diacylglycerol that takes place in the endoplasmic reticulum. This second route may supplement this pathway. All membrane-localized enzymes are coloured dark green in the image. First, dihydroxyacetone phosphate (or glycerone phosphate) from glycolysis is used by the cytosolic enzyme glycerol-3-phosphate dehydrogenase [NAD(+)] to synthesize sn-glycerol 3-phosphate. Second, the mitochondrial outer membrane enzyme glycerol-3-phosphate acyltransferase esterifies an acyl-group to the sn-1 position of sn-glycerol 3-phosphate to form 1-acyl-sn-glycerol 3-phosphate (lysophosphatidic acid or LPA). Third, the enzyme 1-acyl-sn-glycerol-3-phosphate acyltransferase converts LPA into phosphatidic acid (PA or 1,2-diacyl-sn-glycerol 3-phosphate) by esterifying an acyl-group to the sn-2 position of the glycerol backbone. PA is then transferred to the inner mitochondrial membrane to continue cardiolipin synthesis. Fourth, magnesium-dependent phosphatidate cytidylyltransferase catalyzes the conversion of PA into CDP-diacylglycerol. Fifth, CDP-diacylglycerol--glycerol-3-phosphate 3-phosphatidyltransferase synthesizes phosphatidylglycerophosphate (PGP). Sixth, phosphatidylglycerophosphatase and protein-tyrosine phosphatase dephosphorylates PGP to form phosphatidylglycerol (PG). Last, cardiolipin synthase catalyzes the synthesis of cardiolipin by transferring a phosphatidyl group from a second CDP-diacylglycerol to PG. It requires a divalent metal cation cofactor.

## References
PMID 16678169, PMID 21173190, PMID 22409430, PMID 18238778, PMID 16460752, PMID 24549054, PMID 7772607, PMID 14702039, PMID 17974005